# Metabolic pathways - Hippoglossus stenolepis (Pacific halibut) (part 4 of 14)
KEGG pathway hsp01100
Organism: Hippoglossus stenolepis (Pacific halibut) (Eukaryotes > Animals > Fishes > other Teleostei)
Genes are placed on KEGG's reference pathway by orthology. The organism may not use every step.

Tyrosine degradation, tyrosine => homogentisate (module M00044, complete in this genome):
(1) L-Tyrosine <=> 3-(4-Hydroxyphenyl)pyruvate. L-Tyrosine + 2-Oxoglutarate <=> 3-(4-Hydroxyphenyl)pyruvate + L-Glutamate (R00734, EC 2.6.1.1, 2.6.1.5). Catalysed by tyrosine aminotransferase: tat; aspartate aminotransferase, cytoplasmic: 118098956, got1l1 (118115303), got1 (118119402); aspartate aminotransferase, mitochondrial: 118107235. Alternatively: L-Tyrosine + H2O + Oxygen <=> 3-(4-Hydroxyphenyl)pyruvate + Ammonia + Hydrogen peroxide (R00729, EC 1.4.3.2). Catalysed by L-amino-acid oxidase: 118102865, 118102964, 118102969, il4i1 (118106035).
(2) 3-(4-Hydroxyphenyl)pyruvate <=> Homogentisate. 3-(4-Hydroxyphenyl)pyruvate + Oxygen <=> Homogentisate + CO2 (R02521, EC 1.13.11.27). Catalysed by 4-hydroxyphenylpyruvate dioxygenase: hpdb (118115633), hpda (118122169).
(3) Homogentisate <=> 4-Maleylacetoacetate. Homogentisate + Oxygen <=> 4-Maleylacetoacetate (R02519, EC 1.13.11.5). Catalysed by homogentisate 1,2-dioxygenase: hgd (118098838).
(4) 4-Maleylacetoacetate <=> 4-Fumarylacetoacetate (R03181, EC 5.2.1.2). Catalysed by maleylacetoacetate isomerase: gstz1 (118116850).
(5) 4-Fumarylacetoacetate <=> Acetoacetate + Fumarate. Acetoacetate + Fumarate <=> 4-Fumarylacetoacetate + H2O (R01364, EC 3.7.1.2). Catalysed by fumarylacetoacetase: fah (118112993).

Tetrahydrobiopterin biosynthesis, GTP => BH4 (module M00842, complete in this genome):
(1) GTP <=> Formamidopyrimidine nucleoside triphosphate. GTP + H2O <=> Formamidopyrimidine nucleoside triphosphate (R00428, EC 3.5.4.16). Catalysed by GTP cyclohydrolase IA: gch2 (118100696), gch1 (118110641), 118118681, 118121097, 118121106.
(2) Formamidopyrimidine nucleoside triphosphate <=> 2,5-Diaminopyrimidine nucleoside triphosphate. Formamidopyrimidine nucleoside triphosphate + H2O <=> 2,5-Diaminopyrimidine nucleoside triphosphate + Formate (R05046, EC 3.5.4.16). Catalysed by GTP cyclohydrolase IA: gch2, gch1, 118118681, 118121097, 118121106.
(3) 2,5-Diaminopyrimidine nucleoside triphosphate <=> 2,5-Diamino-6-(5'-triphosphoryl-3',4'-trihydroxy-2'-oxopentyl)-amino-4-oxopyrimidine (R05048, EC 3.5.4.16). Catalysed by GTP cyclohydrolase IA: gch2, gch1, 118118681, 118121097, 118121106.
(4) 2,5-Diamino-6-(5'-triphosphoryl-3',4'-trihydroxy-2'-oxopentyl)-amino-4-oxopyrimidine <=> 7,8-Dihydroneopterin 3'-triphosphate. 7,8-Dihydroneopterin 3'-triphosphate + H2O <=> 2,5-Diamino-6-(5'-triphosphoryl-3',4'-trihydroxy-2'-oxopentyl)-amino-4-oxopyrimidine (R04639, EC 3.5.4.16). Catalysed by GTP cyclohydrolase IA: gch2, gch1, 118118681, 118121097, 118121106.
(5) 7,8-Dihydroneopterin 3'-triphosphate <=> 6-Pyruvoyltetrahydropterin. 7,8-Dihydroneopterin 3'-triphosphate <=> 6-Pyruvoyltetrahydropterin + Triphosphate (R04286, EC 4.2.3.12). Catalysed by 6-pyruvoyltetrahydropterin/6-carboxytetrahydropterin synthase: pts (118100147).
(6) 6-Pyruvoyltetrahydropterin <=> Tetrahydrobiopterin. Tetrahydrobiopterin + 2 NADP+ <=> 6-Pyruvoyltetrahydropterin + 2 NADPH + 2 H+ (R08208, EC 1.1.1.153). Catalysed by sepiapterin reductase: spra (118098075), 118115405.

Pyrimidine deoxyribonucleotide biosynthesis, UDP => dTTP (module M00938, complete in this genome):
(1) UDP <=> dUDP. Reaction R02018 (118106369, 118122692, 118103994, rrm2b), as in step 7 of module M00053.
(2) dUDP <=> dUTP. Reaction R02331 (nme6, 118100978, nme7, nme3, nme4, 118123290, ak9, 118099846), as in step 8 of module M00053.
(3) dUTP <=> dUMP. dUTP + H2O <=> dUMP + Diphosphate (R02100, EC 3.6.1.23). Catalysed by dUTP diphosphatase: dut (118112506).
(4) dUMP <=> dTMP. dUMP + 5,10-Methylenetetrahydrofolate <=> Dihydrofolate + dTMP (R02101, EC 2.1.1.45). Catalysed by thymidylate synthase: tyms (118098519).
(5) dTMP <=> dTDP. ATP + dTMP <=> ADP + dTDP (R02094, EC 2.7.4.9). Catalysed by dTMP kinase: dtymk (118120916).
(6) dTDP <=> dTTP. ATP + dTDP <=> ADP + dTTP (R02093, EC 2.7.4.6). Catalysed by nucleoside-diphosphate kinase: nme6, 118100978, nme7, nme3, nme4, 118123290; adenylate/nucleoside-diphosphate kinase: ak9, 118099846.

C19-Steroid hormone biosynthesis, pregnenolone => testosterone => dihydrotestosterone (module M00976, complete in this genome):
(1) Pregnenolone <=> 17alpha-Hydroxypregnenolone. Reaction R03783 (118102904, cyp17a1), as in step 1 of module M00110.
(2) 17alpha-Hydroxypregnenolone <=> Dehydroepiandrosterone. Reaction R08517 (118102904, cyp17a1), as in step 2 of module M00110.
(3) Dehydroepiandrosterone <=> Androstenedione. Reaction R01837 (118119640, 118120310), as in step 3 of module M00110.
(4) Androstenedione <=> Testosterone. Testosterone + NAD+ <=> Androstenedione + NADH + H+ (R01836, EC 1.1.1.239). Catalysed by 17beta-estradiol 17-dehydrogenase / 3alpha(17beta)-hydroxysteroid dehydrogenase (NAD+): hsd17b2 (118110216); 17beta-estradiol 17-dehydrogenase / 3alpha(17beta)-hydroxysteroid dehydrogenase (NAD+) / 3-oxoacyl-[acyl-carrier protein] reductase alpha subunit: hsd17b8 (118124653). Alternatively: Testosterone + NADP+ <=> Androstenedione + NADPH + H+ (R01838, EC 1.1.1.64). Catalysed by testosterone 17beta-dehydrogenase (NADP+): hsd17b3 (118115624).
(5) Testosterone <=> Dihydrotestosterone. Dihydrotestosterone + NADP+ <=> Testosterone + NADPH + H+ (R02497, EC 1.3.1.22). Catalysed by 3-oxo-5-alpha-steroid 4-dehydrogenase 1: srd5a1 (118125023); 3-oxo-5-alpha-steroid 4-dehydrogenase 2: 118121131; 3-oxo-5-alpha-steroid 4-dehydrogenase 3 / polyprenol reductase: srd5a3 (118120641).

C21-Steroid hormone biosynthesis, progesterone => cortisol/cortisone (module M00109, complete in this genome):
(1) Progesterone <=> 17alpha-Hydroxyprogesterone. Progesterone + [Reduced NADPH---hemoprotein reductase] + Oxygen <=> 17alpha-Hydroxyprogesterone + [Oxidized NADPH---hemoprotein reductase] + H2O (R02211, EC 1.14.14.19). Catalysed by steroid 17alpha-monooxygenase / 17alpha-hydroxyprogesterone deacetylase: 118102904, cyp17a1.
(2) 17alpha-Hydroxyprogesterone <=> 11-Deoxycortisol. 17alpha-Hydroxyprogesterone + [Reduced NADPH---hemoprotein reductase] + Oxygen <=> 11-Deoxycortisol + [Oxidized NADPH---hemoprotein reductase] + H2O (R03326, EC 1.14.14.16). Catalysed by steroid 21-monooxygenase: cyp21a2 (118114203).
(3) 11-Deoxycortisol <=> Cortisol. 11-Deoxycortisol + 2 Reduced ferredoxin + Oxygen + 2 H+ <=> Cortisol + 2 Oxidized ferredoxin + H2O (R02843, EC 1.14.15.4). Catalysed by steroid 11beta-monooxygenase: 118113534.
(4) Cortisol <=> Cortisone. Cortisol + NAD+ <=> Cortisone + NADH + H+ (R02834, EC 1.1.1.-). Catalysed by corticosteroid 11-beta-dehydrogenase isozyme 2: hsd11b2 (118099985). Alternatively: Cortisol + NADP+ <=> Cortisone + NADPH + H+ (R02836, EC 1.1.1.146). Catalysed by corticosteroid 11-beta-dehydrogenase isozyme 1: hsd11b1la (124854825).

Urea cycle (module M00029, complete in this genome):
(1) Ammonia <=> Carbamoyl phosphate. 2 ATP + Ammonia + CO2 + H2O <=> 2 ADP + Orthophosphate + Carbamoyl phosphate (R00149, EC 6.3.4.16). Catalysed by carbamoyl-phosphate synthase (ammonia): cps1 (118119733).
(2) Carbamoyl phosphate + L-Ornithine <=> L-Citrulline. Carbamoyl phosphate + L-Ornithine <=> Orthophosphate + L-Citrulline (R01398, EC 2.1.3.3). Catalysed by ornithine carbamoyltransferase: otc (118120416).
(3) L-Citrulline + L-Aspartate <=> N-(L-Arginino)succinate. ATP + L-Citrulline + L-Aspartate <=> AMP + Diphosphate + N-(L-Arginino)succinate (R01954, EC 6.3.4.5). Catalysed by argininosuccinate synthase: ass1 (118125936).
(4) N-(L-Arginino)succinate <=> L-Arginine + Fumarate. N-(L-Arginino)succinate <=> Fumarate + L-Arginine (R01086, EC 4.3.2.1). Catalysed by argininosuccinate lyase: asl (118122453).
(5) L-Arginine <=> L-Ornithine + Urea. L-Arginine + H2O <=> L-Ornithine + Urea (R00551, EC 3.5.3.1). Catalysed by arginase: arg1 (118100760), arg2 (118116941).

Guanine ribonucleotide biosynthesis, IMP => GDP,GTP (module M00050, complete in this genome):
(1) IMP <=> Xanthosine 5'-phosphate. IMP + NAD+ + H2O <=> Xanthosine 5'-phosphate + NADH + H+ (R01130, EC 1.1.1.205). Catalysed by IMP dehydrogenase: impdh1b (118101446), impdh1a (118109908), impdh2 (118110715).
(2) Xanthosine 5'-phosphate <=> GMP. ATP + Xanthosine 5'-phosphate + Ammonia <=> AMP + Diphosphate + GMP (R01230, EC 6.3.5.2). Catalysed by GMP synthase (glutamine-hydrolysing): gmps (118106290). Alternatively: ATP + Xanthosine 5'-phosphate + L-Glutamine + H2O <=> AMP + Diphosphate + GMP + L-Glutamate (R01231, EC 6.3.5.2). Catalysed by GMP synthase (glutamine-hydrolysing): gmps.
(3) GMP <=> GDP. ATP + GMP <=> ADP + GDP (R00332, EC 2.7.4.8). Catalysed by guanylate kinase: guk1a (118118126), guk1b (118120739).
(4) GDP <=> GTP. ATP + GDP <=> ADP + GTP (R00330, EC 2.7.4.6). Catalysed by nucleoside-diphosphate kinase: nme6, 118100978, nme7, nme3, nme4, 118123290; adenylate/nucleoside-diphosphate kinase: ak9, 118099846.

Pyrimidine ribonucleotide biosynthesis, UMP => UDP/UTP,CDP/CTP (module M00052, complete in this genome):
(1) UMP <=> UDP. ATP + UMP <=> ADP + UDP (R00158, EC 2.7.4.14). Catalysed by UMP-CMP kinase: cmpk1 (118117945); UMP-CMP kinase 2, mitochondrial: cmpk2 (118116692).
(2) UDP <=> UTP. ATP + UDP <=> ADP + UTP (R00156, EC 2.7.4.6). Catalysed by nucleoside-diphosphate kinase: nme6, 118100978, nme7, nme3, nme4, 118123290; adenylate/nucleoside-diphosphate kinase: ak9, 118099846.
(3) UTP <=> CTP. ATP + UTP + Ammonia <=> ADP + Orthophosphate + CTP (R00571, EC 6.3.4.2). Catalysed by CTP synthase: 118113817, ctps1a (118124796). Alternatively: ATP + UTP + L-Glutamine + H2O <=> ADP + Orthophosphate + CTP + L-Glutamate (R00573, EC 6.3.4.2). Catalysed by CTP synthase: 118113817, ctps1a.
(4) CTP <=> CDP. ATP + CDP <=> ADP + CTP (R00570, EC 2.7.4.6). Catalysed by nucleoside-diphosphate kinase: nme6, 118100978, nme7, nme3, nme4, 118123290; adenylate/nucleoside-diphosphate kinase: ak9, 118099846.

C1-unit interconversion, eukaryotes (module M00141, complete in this genome):
(1) Tetrahydrofolate <=> 5,10-Methylenetetrahydrofolate. 5,10-Methylenetetrahydrofolate + Glycine + H2O <=> Tetrahydrofolate + L-Serine (R00945, EC 2.1.2.1). Catalysed by glycine hydroxymethyltransferase: shmt2 (118104597), 118110375, shmt1 (118123512).
(2) 5,10-Methylenetetrahydrofolate <=> 5,10-Methenyltetrahydrofolate. 5,10-Methylenetetrahydrofolate + NADP+ <=> 5,10-Methenyltetrahydrofolate + NADPH (R01220, EC 1.5.1.5). Catalysed by methylenetetrahydrofolate dehydrogenase (NADP+) / methenyltetrahydrofolate cyclohydrolase / formyltetrahydrofolate synthetase: mthfd1b (118116475). Alternatively: 5,10-Methylenetetrahydrofolate + NAD+ <=> 5,10-Methenyltetrahydrofolate + NADH (R01218, EC 1.5.1.15). Catalysed by methylenetetrahydrofolate dehydrogenase(NAD+) / 5,10-methenyltetrahydrofolate cyclohydrolase: mthfd2 (118114510), mthfd2l (118115261).
(3) 5,10-Methenyltetrahydrofolate <=> 10-Formyltetrahydrofolate. 5,10-Methenyltetrahydrofolate + H2O <=> 10-Formyltetrahydrofolate + H+ (R01655, EC 3.5.4.9). Catalysed by methylenetetrahydrofolate dehydrogenase (NADP+) / methenyltetrahydrofolate cyclohydrolase / formyltetrahydrofolate synthetase: mthfd1b; methylenetetrahydrofolate dehydrogenase(NAD+) / 5,10-methenyltetrahydrofolate cyclohydrolase: mthfd2, mthfd2l.
(4) 10-Formyltetrahydrofolate <=> Tetrahydrofolate. Tetrahydrofolate + Formate + ATP <=> ADP + Orthophosphate + 10-Formyltetrahydrofolate (R00943, EC 6.3.4.3). Catalysed by methylenetetrahydrofolate dehydrogenase (NADP+) / methenyltetrahydrofolate cyclohydrolase / formyltetrahydrofolate synthetase: mthfd1b; monofunctional C1-tetrahydrofolate synthase, mitochondrial: mthfd1l (118099366).

Catecholamine biosynthesis, tyrosine => dopamine => noradrenaline => adrenaline (module M00042, complete in this genome):
(1) L-Tyrosine <=> 3,4-Dihydroxy-L-phenylalanine. L-Tyrosine + Oxygen <=> 3,4-Dihydroxy-L-phenylalanine + H2O (R00731, EC 1.14.18.1). Catalysed by tyrosinase: tyr (118106457), 118122668. Alternatively: Tetrahydrobiopterin + L-Tyrosine + Oxygen <=> 3,4-Dihydroxy-L-phenylalanine + Dihydrobiopterin + H2O (R01815, EC 1.14.16.2). Catalysed by tyrosine 3-monooxygenase: th2 (118101559), th (118109722).
(2) 3,4-Dihydroxy-L-phenylalanine <=> Dopamine. 3,4-Dihydroxy-L-phenylalanine <=> Dopamine + CO2 (R02080, EC 4.1.1.28). Catalysed by aromatic-L-amino-acid/L-tryptophan decarboxylase: ddc (118114386).
(3) Dopamine <=> L-Noradrenaline. Dopamine + 2 Ascorbate + Oxygen <=> L-Noradrenaline + 2 Monodehydroascorbate + H2O (R02535, EC 1.14.17.1). Catalysed by dopamine beta-monooxygenase: dbh (118125929).
(4) L-Noradrenaline <=> L-Adrenaline. S-Adenosyl-L-methionine + L-Noradrenaline <=> S-Adenosyl-L-homocysteine + L-Adrenaline (R02533, EC 2.1.1.28). Catalysed by phenylethanolamine N-methyltransferase: 118100870.

Coenzyme A biosynthesis, pantothenate => CoA (module M00120, complete in this genome):
(1) Pantothenate <=> D-4'-Phosphopantothenate. ATP + Pantothenate <=> ADP + D-4'-Phosphopantothenate (R03018, EC 2.7.1.33). Catalysed by type II pantothenate kinase: pank2 (118116563), pank1a (118119032).
(2) D-4'-Phosphopantothenate <=> (R)-4'-Phosphopantothenoyl-L-cysteine. ATP + D-4'-Phosphopantothenate + L-Cysteine <=> AMP + Diphosphate + (R)-4'-Phosphopantothenoyl-L-cysteine (R04230, EC 6.3.2.51). Catalysed by phosphopantothenate---cysteine ligase (ATP): ppcs (118105201).
(3) (R)-4'-Phosphopantothenoyl-L-cysteine <=> Pantetheine 4'-phosphate. (R)-4'-Phosphopantothenoyl-L-cysteine <=> Pantetheine 4'-phosphate + CO2 (R03269, EC 4.1.1.36). Catalysed by phosphopantothenoylcysteine decarboxylase: ppcdc (118109326).
(4) Pantetheine 4'-phosphate <=> Dephospho-CoA. ATP + Pantetheine 4'-phosphate <=> Diphosphate + Dephospho-CoA (R03035, EC 2.7.7.3). Catalysed by phosphopantetheine adenylyltransferase / dephospho-CoA kinase: coasy (118100290).
(5) Dephospho-CoA <=> CoA. ATP + Dephospho-CoA <=> ADP + CoA (R00130, EC 2.7.1.24). Catalysed by dephospho-CoA kinase: dcakd (118100292); phosphopantetheine adenylyltransferase / dephospho-CoA kinase: coasy.

Sphingosine biosynthesis (module M00099, complete in this genome):
(1) Palmitoyl-CoA <=> 3-Dehydrosphinganine. Palmitoyl-CoA + L-Serine <=> 3-Dehydrosphinganine + CoA + CO2 (R01281, EC 2.3.1.50). Catalysed by serine palmitoyltransferase: sptlc2b (118099564), 118116191, sptlc3 (118119414), sptlc1 (118125565).
(2) 3-Dehydrosphinganine <=> Sphinganine. Sphinganine + NADP+ <=> 3-Dehydrosphinganine + NADPH + H+ (R02978, EC 1.1.1.102). Catalysed by 3-dehydrosphinganine reductase: kdsr (118117190).
(3) Sphinganine <=> Dihydroceramide. Acyl-CoA + Sphinganine <=> CoA + Dihydroceramide (R06517, EC 2.3.1.291, 2.3.1.297, 2.3.1.298, 2.3.1.299). Catalysed by sphingoid base N-stearoyltransferase: cers1 (118120680); sphingoid base N-palmitoyltransferase: cers5 (118103435), 118110575, cers6 (118120188); very-long-chain ceramide synthase: 118113311, 118117216, 118121138, cers2a (118124789); very-long-chain ceramide synthase / ultra-long-chain ceramide synthase: cers3b (118109828), cers3a (118112445).
(4) Dihydroceramide <=> N-Acylsphingosine. Dihydroceramide + 2 Ferrocytochrome b5 + Oxygen + 2 H+ <=> N-Acylsphingosine + 2 Ferricytochrome b5 + 2 H2O (R06519, EC 1.14.19.17). Catalysed by sphingolipid 4-desaturase/C4-monooxygenase: degs2 (118116309), degs1 (118119451).
(5) N-Acylsphingosine <=> Sphingosine. N-Acylsphingosine + H2O <=> Fatty acid + Sphingosine (R01494, EC 3.5.1.23). Catalysed by alkaline ceramidase: acer2 (118116437), acer1 (118120640); acid ceramidase: asah1b (118116651); neutral ceramidase: asah2 (118100877).

N-glycan precursor trimming (module M00073, complete in this genome):
(1) (Glc)3 (GlcNAc)2 (Man)9 (Asn)1 <=> (Glc)2 (GlcNAc)2 (Man)9 (Asn)1. H2O + G00009 <=> beta-D-Glucose + G00171 (R05979, EC 3.2.1.106). Catalysed by mannosyl-oligosaccharide glucosidase: mogs (118125551).
(2) (Glc)2 (GlcNAc)2 (Man)9 (Asn)1 <=> (Glc)1 (GlcNAc)2 (Man)9 (Asn)1. H2O + G00171 <=> D-Glucose + G00010 (R05980, EC 3.2.1.207). Catalysed by mannosyl-oligosaccharide alpha-1,3-glucosidase: ganabb (118112435).
(3) (Glc)1 (GlcNAc)2 (Man)9 (Asn)1 <=> (GlcNAc)2 (Man)9 (Asn)1. H2O + G00010 <=> D-Glucose + G00011 (R05981, EC 3.2.1.207). Catalysed by mannosyl-oligosaccharide alpha-1,3-glucosidase: ganabb.
(4) (GlcNAc)2 (Man)9 (Asn)1 <=> (GlcNAc)2 (Man)8 (Asn)1. H2O + G00011 <=> D-Mannose + G10694 (R06722, EC 3.2.1.209). Catalysed by endoplasmic reticulum Man9GlcNAc2 1,2-alpha-mannosidase: man1b1b (118114997), man1b1a (118125686).
(5) (GlcNAc)2 (Man)8 (Asn)1 <=> (GlcNAc)2 (Man)5 (Asn)1. G10694 + 3 H2O <=> G00012 + 3 D-Mannose (R12479, EC 3.2.1.113). Catalysed by mannosyl-oligosaccharide alpha-1,2-mannosidase: man1a1 (118099380), 118113363, man1a2 (118119770).

Keratan sulfate degradation (module M00079, complete in this genome):
(1) Keratan sulfate <=> (Gal)2 (GlcNAc)2 (S)3. Reaction R07805. No gene is listed for this step.
(2) (Gal)2 (GlcNAc)2 (S)3 <=> (Gal)2 (GlcNAc)2 (S)2. G01945 + H2O <=> G01977 + Sulfate (R07806, EC 3.1.6.4). Catalysed by N-acetylgalactosamine-6-sulfatase: galns (118106961).
(3) (Gal)2 (GlcNAc)2 (S)2 <=> (Gal)1 (GlcNAc)2 (S)2. G01977 + H2O <=> G13073 + D-Galactose (R07807, EC 3.2.1.23). Catalysed by beta-galactosidase: glb1 (118121429).
(4) (Gal)1 (GlcNAc)2 (S)2 <=> (Gal)1 (GlcNAc)2 (S)1. G13073 + H2O <=> G13074 + Sulfate (R07808, EC 3.1.6.14). Catalysed by N-acetylglucosamine-6-sulfatase: gnsa, gnsb.
(5) (Gal)1 (GlcNAc)2 (S)1 <=> (Gal)1 (GlcNAc)1 (S)1. G13074 + H2O <=> G01391 + N-Acetyl-D-glucosamine (R07809, EC 3.2.1.52). Catalysed by hexosaminidase: hexb (118125501).
* Alternative to steps 4-5: (Gal)1 (GlcNAc)2 (S)2 <=> (Gal)1 (GlcNAc)1 (S)1. G13073 + H2O <=> G01391 + N-Acetyl-D-glucosamine 6-sulfate (R07810, EC 3.2.1.52). Catalysed by hexosaminidase: hexb.

Molybdenum cofactor biosynthesis, GTP => molybdenum cofactor (module M00880, complete in this genome):
(1) GTP <=> (8S)-3',8-Cyclo-7,8-dihydroguanosine 5'-triphosphate. GTP + S-Adenosyl-L-methionine + Reduced acceptor <=> (8S)-3',8-Cyclo-7,8-dihydroguanosine 5'-triphosphate + 5'-Deoxyadenosine + L-Methionine + Acceptor (R09394, EC 4.1.99.22). Catalysed by GTP 3',8-cyclase / cyclic pyranopterin monophosphate synthase: mocs1 (118116135).
(2) (8S)-3',8-Cyclo-7,8-dihydroguanosine 5'-triphosphate <=> Precursor Z. (8S)-3',8-Cyclo-7,8-dihydroguanosine 5'-triphosphate + H2O <=> Precursor Z + Diphosphate (R11372, EC 4.6.1.17). Catalysed by GTP 3',8-cyclase / cyclic pyranopterin monophosphate synthase: mocs1.
(3) Precursor Z <=> Molybdopterin. Precursor Z + 2 Thiocarboxy-[sulfur-carrier protein] <=> Molybdopterin + 2 Sulfur-carrier protein (R09395, EC 2.8.1.12). Catalysed by molybdopterin synthase catalytic subunit: 118115339.
(4) Molybdopterin <=> Adenylated molybdopterin. ATP + Molybdopterin <=> Diphosphate + Adenylated molybdopterin (R09726, EC 2.7.7.75). Catalysed by gephyrin: gphnb (118099789), gphna (118116527).
(5) Adenylated molybdopterin <=> Molybdoenzyme molybdenum cofactor. Adenylated molybdopterin + Molybdate <=> Molybdoenzyme molybdenum cofactor + AMP + H2O (R09735, EC 2.10.1.1). Catalysed by gephyrin: gphnb, gphna.

Guanine ribonucleotide degradation, GMP => Urate (module M00959, complete in this genome):
(1) GMP <=> Guanosine. GMP + H2O <=> Guanosine + Orthophosphate (R01227, EC 3.1.3.5). Catalysed by 5'-nucleotidase: nt5c2l1, 118099836, 118100793, 118110207, 118116699, 118117067, nt5c2a, nt5c2b, nt5c1aa; 5'-nucleotidase: nt5e.
(2) Guanosine <=> Guanine. Guanosine + Orthophosphate <=> Guanine + alpha-D-Ribose 1-phosphate (R02147, EC 2.4.2.1). Catalysed by purine-nucleoside phosphorylase: pnp5a, pnp4a, pnp6, pnp4b, 118118034; purine-nucleoside/S-methyl-5'-thioadenosine phosphorylase / adenosine deaminase: lacc1.
(3) Guanine <=> Xanthine. Guanine + H2O <=> Xanthine + Ammonia (R01676, EC 3.5.4.3). Catalysed by guanine deaminase: gda (118115293).
(4) Xanthine <=> Urate. Reaction R02103 (xdh), as in step 7 of module M00958. Alternatively: Reaction R02107 (xdh), as in step 7 of module M00958.

CMP-Neu5Ac/Neu5Gc biosynthesis, animals, UDP-GlcNAc => CMP-Neu5Ac => CMP-Neu5Gc (module M00955, complete in this genome):
(1) UDP-N-acetyl-alpha-D-glucosamine <=> N-Acetyl-D-mannosamine. UDP-N-acetyl-alpha-D-glucosamine + H2O <=> N-Acetyl-D-mannosamine + UDP (R00414, EC 3.2.1.183). Catalysed by bifunctional UDP-N-acetylglucosamine 2-epimerase / N-acetylmannosamine kinase: gne (118117219).
(2) N-Acetyl-D-mannosamine <=> N-Acetyl-D-mannosamine 6-phosphate. ATP + N-Acetyl-D-mannosamine <=> ADP + N-Acetyl-D-mannosamine 6-phosphate (R02705, EC 2.7.1.60). Catalysed by bifunctional UDP-N-acetylglucosamine 2-epimerase / N-acetylmannosamine kinase: gne.
(3) N-Acetyl-D-mannosamine 6-phosphate <=> N-Acetylneuraminate 9-phosphate. N-Acetylneuraminate 9-phosphate + Orthophosphate <=> N-Acetyl-D-mannosamine 6-phosphate + Phosphoenolpyruvate + H2O (R04435, EC 2.5.1.56, 2.5.1.57). Catalysed by sialic acid synthase: 118122966, 118126039.
(4) N-Acetylneuraminate 9-phosphate <=> N-Acetylneuraminate. N-Acetylneuraminate 9-phosphate + H2O <=> N-Acetylneuraminate + Orthophosphate (R01805, EC 3.1.3.29). Catalysed by N-acylneuraminate-9-phosphatase: 118119186.
(5) N-Acetylneuraminate <=> CMP-N-acetylneuraminate. CTP + N-Acetylneuraminate <=> Diphosphate + CMP-N-acetylneuraminate (R01117, EC 2.7.7.43). Catalysed by N-acylneuraminate/3-deoxy-D-glycero-D-galacto-nononate cytidylyltransferase: cmasa (118102620).
(6) CMP-N-acetylneuraminate <=> CMP-N-glycoloylneuraminate. Reaction R01115. No gene is listed for this step.

Thyroid hormone biosynthesis, tyrosine => triiodothyronine/thyroxine (module M00043, complete in this genome):
(1) L-Tyrosine <=> 3-Iodo-L-tyrosine. Hydroiodic acid + 3-Iodo-L-tyrosine <=> Iodine + L-Tyrosine (R03539, EC 1.11.1.8). Catalysed by thyroid peroxidase: epx (118109462), tpo (118116664).
(2) 3-Iodo-L-tyrosine <=> 3,5-Diiodo-L-tyrosine. Hydroiodic acid + 3,5-Diiodo-L-tyrosine <=> 3-Iodo-L-tyrosine + Iodine (R03973, EC 1.11.1.8). Catalysed by thyroid peroxidase: epx, tpo.
(3) 3,5-Diiodo-L-tyrosine <=> Triiodothyronine. 3-Iodo-L-tyrosine + 3,5-Diiodo-L-tyrosine + Hydrogen peroxide <=> Triiodothyronine + Dehydroalanine + 2 H2O (R03953, EC 1.11.1.8). Catalysed by thyroid peroxidase: epx, tpo.
(4) From the product of step 2: 3,5-Diiodo-L-tyrosine <=> Thyroxine. 2 3,5-Diiodo-L-tyrosine + Hydrogen peroxide <=> Thyroxine + Dehydroalanine + 2 H2O (R03208, EC 1.11.1.8). Catalysed by thyroid peroxidase: epx, tpo.

Methionine degradation (module M00035, complete in this genome):
(1) L-Methionine <=> S-Adenosyl-L-methionine. Reaction R00177 (mat2aa, 118100855, mat2ab, mat1a, mat2b), as in step 1 of module M00034.
(2) S-Adenosyl-L-methionine <=> S-Adenosyl-L-homocysteine. S-Adenosyl-L-methionine + DNA cytosine <=> S-Adenosyl-L-homocysteine + 5-Methylcytosine in DNA (R04858, EC 2.1.1.37). Catalysed by DNA (cytosine-5)-methyltransferase 1: dnmt1 (118123634); DNA (cytosine-5)-methyltransferase 3: 118099144, dnmt3ab (118116240).
(3) S-Adenosyl-L-homocysteine <=> L-Homocysteine. S-Adenosyl-L-homocysteine + H2O <=> Adenosine + L-Homocysteine (R00192, EC 3.13.2.1). Catalysed by adenosylhomocysteinase: ahcyl2b (118101505), 118104424, ahcy (118104868), 118109252, ahcyl1 (118110399).
(4) L-Serine + L-Homocysteine <=> L-Cystathionine. L-Serine + L-Homocysteine <=> L-Cystathionine + H2O (R01290, EC 4.2.1.22). Catalysed by cystathionine beta-synthase: 118103168.

Adenine ribonucleotide biosynthesis, IMP => ADP,ATP (module M00049, complete in this genome):
(1) IMP <=> N6-(1,2-Dicarboxyethyl)-AMP. GTP + IMP + L-Aspartate <=> GDP + Orthophosphate + N6-(1,2-Dicarboxyethyl)-AMP (R01135, EC 6.3.4.4). Catalysed by adenylosuccinate synthase: adss1 (118116210), adss2 (118119428), adss2l (118122395).
(2) N6-(1,2-Dicarboxyethyl)-AMP <=> AMP. N6-(1,2-Dicarboxyethyl)-AMP <=> Fumarate + AMP (R01083, EC 4.3.2.2). Catalysed by adenylosuccinate lyase: adsl.
(3) AMP => ADP. ATP + AMP <=> 2 ADP (R00127, EC 2.7.4.3). Catalysed by adenylate kinase: 118099453, ak8 (118114712), ak5 (118117597), ak4 (118120771), ak2 (118124655), ak1 (118125479); adenylate kinase: ak6 (118115118); adenylate/nucleoside-diphosphate kinase: ak9, 118099846. Alternatively: Nucleoside triphosphate + AMP <=> NDP + ADP (R00333, EC 2.7.4.10). Catalysed by nucleoside-triphosphate--adenylate kinase: ak3 (118125987).
(4) ADP <=> ATP. ATP + NDP <=> ADP + Nucleoside triphosphate (R00331, EC 2.7.4.6). Catalysed by nucleoside-diphosphate kinase: nme6, 118100978, nme7, nme3, nme4, 118123290; adenylate/nucleoside-diphosphate kinase: ak9, 118099846.

Inositol phosphate metabolism, PI=> PIP2 => Ins(1,4,5)P3 => Ins(1,3,4,5)P4 (module M00130, complete in this genome):
(1) 1-Phosphatidyl-D-myo-inositol <=> 1-Phosphatidyl-1D-myo-inositol 4-phosphate. ATP + 1-Phosphatidyl-D-myo-inositol <=> ADP + 1-Phosphatidyl-1D-myo-inositol 4-phosphate (R03361, EC 2.7.1.67). Catalysed by phosphatidylinositol 4-kinase A: pi4kab (118114972), pi4kaa (118125683); phosphatidylinositol 4-kinase type 2: pi4k2b (118116994), pi4k2a (118118490); phosphatidylinositol 4-kinase B: pi4kb (118113898), 118124461.
(2) 1-Phosphatidyl-1D-myo-inositol 4-phosphate <=> 1-Phosphatidyl-D-myo-inositol 4,5-bisphosphate. ATP + 1-Phosphatidyl-1D-myo-inositol 4-phosphate <=> ADP + 1-Phosphatidyl-D-myo-inositol 4,5-bisphosphate (R03469, EC 2.7.1.68). Catalysed by 1-phosphatidylinositol-4-phosphate 5-kinase: 118113453, pip5k1bb (118114825), 118118006, 118124780, pip5k1ba (118125653), pip5k1ca (124854802); phosphatidylinositol-4-phosphate 5-kinase-like protein 1: 118114477, pip5kl1 (118125833).
(3) 1-Phosphatidyl-D-myo-inositol 4,5-bisphosphate <=> D-myo-Inositol 1,4,5-trisphosphate. 1-Phosphatidyl-D-myo-inositol 4,5-bisphosphate + H2O <=> D-myo-Inositol 1,4,5-trisphosphate + 1,2-Diacyl-sn-glycerol (R03435, EC 3.1.4.11). Catalysed by phosphatidylinositol phospholipase C, gamma-1: plcg1 (118110564), 118121605; phosphatidylinositol phospholipase C, delta: plcd1a (118098570), 118100891, 118117665, 118119924, plcd3a (118122935); phosphatidylinositol phospholipase C, beta: 118099588, plcb1l (118099902), plcb3 (118102520), plcb2 (118116696), 118119037; phosphatidylinositol phospholipase C, gamma-2: plcg2 (118109207); phosphatidylinositol phospholipase C, epsilon: plce1 (118100595); phosphatidylinositol phospholipase C, zeta: 118109886; phosphatidylinositol phospholipase C, eta: plch2b (118105522), plch1 (118106195), plch2a (118110681).
(4) D-myo-Inositol 1,4,5-trisphosphate <=> 1D-myo-Inositol 1,3,4,5-tetrakisphosphate. ATP + D-myo-Inositol 1,4,5-trisphosphate <=> ADP + 1D-myo-Inositol 1,3,4,5-tetrakisphosphate (R03433, EC 2.7.1.127). Catalysed by 1D-myo-inositol-triphosphate 3-kinase: itpkb (118099419), itpkcb (118106370), si:ch73-22a13.3 (118112799), itpka (118116569), itpkca (118121888).

Inositol phosphate metabolism, Ins(1,3,4,5)P4 => Ins(1,3,4)P3 => myo-inositol (module M00131, complete in this genome):
(1) 1D-myo-Inositol 1,3,4,5-tetrakisphosphate <=> 1D-myo-Inositol 1,3,4-trisphosphate. 1D-myo-Inositol 1,3,4,5-tetrakisphosphate + H2O <=> 1D-myo-Inositol 1,3,4-trisphosphate + Orthophosphate (R03430, EC 3.1.3.56). Catalysed by inositol polyphosphate 5-phosphatase INPP5A: inpp5l (118115461), inpp5a (118119362); inositol polyphosphate 5-phosphatase INPP5J/K: inpp5ka (118105930), inpp5jb (118114983), inpp5kb (118122580), inpp5ja (118125378).
(2) 1D-myo-Inositol 1,3,4-trisphosphate <=> D-myo-Inositol 3,4-bisphosphate. 1D-myo-Inositol 1,3,4-trisphosphate + H2O <=> D-myo-Inositol 3,4-bisphosphate + Orthophosphate (R03427, EC 3.1.3.57). Catalysed by inositol polyphosphate 1-phosphatase: inpp1 (118105357).
(3) D-myo-Inositol 3,4-bisphosphate <=> 1D-myo-Inositol 3-phosphate. D-myo-Inositol 3,4-bisphosphate + H2O <=> 1D-myo-Inositol 3-phosphate + Orthophosphate (R04372, EC 3.1.3.66). Catalysed by inositol polyphosphate-4-phosphatase: 118103211, inpp4b (118116682), inpp4aa (118120509).
(4) 1D-myo-Inositol 3-phosphate <=> myo-Inositol. 1D-myo-Inositol 3-phosphate + H2O <=> myo-Inositol + Orthophosphate (R01187, EC 3.1.3.25). Catalysed by myo-inositol-1(or 4)-monophosphatase: 118098757, impa2 (118098759), 118117474, 118117475.

Glycosaminoglycan biosynthesis, linkage tetrasaccharide (module M00057, complete in this genome):
(1) [Protein]-L-serine <=> (Xyl)1 (Ser)1. UDP-D-xylose + [Protein]-L-serine <=> UDP + G00154 (R05925, EC 2.4.2.26). Catalysed by protein xylosyltransferase: xylt1 (118121504), xylt2 (118123255), 118124101.
(2) (Xyl)1 (Ser)1 <=> (Gal)1 (Xyl)1 (Ser)1. UDP-D-galactose + G00154 <=> UDP + G00155 (R05926, EC 2.4.1.133). Catalysed by xylosylprotein 4-beta-galactosyltransferase: b4galt7 (118112723).
(3) (Gal)1 (Xyl)1 (Ser)1 <=> (Gal)2 (Xyl)1 (Ser)1. UDP-D-galactose + G00155 <=> UDP + G00156 (R05927, EC 2.4.1.134). Catalysed by galactosylxylosylprotein 3-beta-galactosyltransferase: b3galt6 (118105344).
(4) (Gal)2 (Xyl)1 (Ser)1 <=> (Gal)2 (GlcA)1 (Xyl)1 (Ser)1. UDP-D-glucuronate + G00156 <=> UDP + G00157 (R05928, EC 2.4.1.135). Catalysed by galactosylgalactosylxylosylprotein 3-beta-glucuronosyltransferase 3: b3gat3 (118102862).

Melatonin biosynthesis, animals, tryptophan => serotonin => melatonin (module M00037, complete in this genome):
(1) L-Tryptophan <=> 5-Hydroxy-L-tryptophan. Tetrahydrobiopterin + L-Tryptophan + Oxygen <=> 5-Hydroxy-L-tryptophan + Dihydrobiopterin + H2O (R01814, EC 1.14.16.4). Catalysed by tryptophan 5-monooxygenase: tph1a (118109473), tph2 (118109701).
(2) 5-Hydroxy-L-tryptophan <=> Serotonin. 5-Hydroxy-L-tryptophan <=> Serotonin + CO2 (R02701, EC 4.1.1.28). Catalysed by aromatic-L-amino-acid/L-tryptophan decarboxylase: ddc.
(3) Serotonin <=> N-Acetylserotonin. Acetyl-CoA + Serotonin <=> CoA + N-Acetylserotonin (R02911, EC 2.3.1.87). Catalysed by arylalkylamine N-acetyltransferase: aanat1 (118119218), aanat2 (118123053), 118123157.
(4) N-Acetylserotonin <=> Melatonin. S-Adenosyl-L-methionine + N-Acetylserotonin <=> S-Adenosyl-L-homocysteine + Melatonin (R03130, EC 2.1.1.4). Catalysed by acetylserotonin O-methyltransferase: asmt2 (118115901), asmt (118119671).

Histidine degradation, histidine => N-formiminoglutamate => glutamate (module M00045, complete in this genome):
(1) L-Histidine <=> Urocanate. L-Histidine <=> Urocanate + Ammonia (R01168, EC 4.3.1.3). Catalysed by histidine ammonia-lyase: hal (118109926).
(2) Urocanate <=> 4-Imidazolone-5-propanoate. 4-Imidazolone-5-propanoate <=> Urocanate + H2O (R02914, EC 4.2.1.49). Catalysed by urocanate hydratase: uroc1 (118104939).
(3) 4-Imidazolone-5-propanoate <=> N-Formimino-L-glutamate. 4-Imidazolone-5-propanoate + H2O <=> N-Formimino-L-glutamate (R02288, EC 3.5.2.7). Catalysed by imidazolonepropionase: amdhd1 (118101869).
(4) N-Formimino-L-glutamate <=> N-Formyl-L-glutamate. Reaction R02286. No gene is listed for this step.
